AGORA2 Lactobacillus plantarum IPLA88: Others
Organism: Lactobacillus plantarum IPLA88
3 reactions and 7 genes.
Reactions are grouped by the subsystem they have in other AGORA2 strains.

1. Trimetaphosphate hydrolase (TMPH)
   Water + Trimetaphosphate <-> proton + triphosphate(5-)  (cytoplasm)
   Genes: WP_003640928.1

2. triphosphoribosyl-dephospho-CoA synthase (TPRDPCOAS)
   ATP + Dephospho-CoA + proton <-> Adenine + 2-(5-triphosphoribosyl)-3-dephospho-CoA  (cytoplasm)
   Genes: L103_RS08080 or WP_044432952.1 or L103_RS11655 or upp [WP_003639227.1] or L103_RS09030

3. Peptide-methionine thioredoxin-disulfide S-oxidoreductase (TRDOXOX)
   Water + Peptide-L-methionine + Oxidized thioredoxin <-> Peptide-L-methionine (R)-S-oxide + Reduced thioredoxin  (cytoplasm)
   Genes: L103_RS10785